Toluene degradation - Amycolatopsis mediterranei RB
KEGG pathway amz00623
Organism: Amycolatopsis mediterranei RB (Prokaryotes > Bacteria > Actinomycetota > Amycolatopsis)
The steps and any description are KEGG's general ones. This genome's genes are matched to them by orthology.
Class: Metabolism > Xenobiotics biodegradation and metabolism

## Toluene degradation, toluene => benzoate (module M00538, partly present)
1) Toluene => Benzyl alcohol. Reaction R02550. No gene is listed for this step.
2) Benzyl alcohol => Benzaldehyde. Benzyl alcohol + NAD+ <=> Benzaldehyde + NADH + H+ (R01763, EC 1.1.1.90). Catalysed by aryl-alcohol dehydrogenase: B737_3235.
3) Benzaldehyde => Benzoate. Benzaldehyde + NAD+ + H2O <=> Benzoate + NADH + H+ (R01419, EC 1.2.1.28). Catalysed by benzaldehyde dehydrogenase (NAD): xylC (B737_6469).

## Further reactions
* 3-Hydroxybenzaldehyde => 3-Hydroxybenzoate. 3-Hydroxybenzaldehyde + NAD+ + H2O <=> 3-Hydroxybenzoate + NADH + H+ (R07667, EC 1.2.1.28). Catalysed by benzaldehyde dehydrogenase (NAD): xylC.
* 4-Hydroxybenzaldehyde => 4-Hydroxybenzoate. 4-Hydroxybenzaldehyde + NAD+ + H2O <=> 4-Hydroxybenzoate + NADH + H+ (R01293, EC 1.2.1.28). Catalysed by benzaldehyde dehydrogenase (NAD): xylC.
* 3-Methyl-cis,cis-hexadienedioate => 4-Methylmuconolactone. 4-Methylmuconolactone <=> 3-Methyl-cis,cis-hexadienedioate (R05300, EC 5.5.1.1). Catalysed by muconate cycloisomerase: B737_5011.
* 3-Methyl-cis,cis-hexadienedioate <=> 3-Methylmuconolactone (R09229, EC 5.5.1.1). Catalysed by muconate cycloisomerase: B737_5011.
* 3-Chloro-2-methyldienelactone => 3-Chloro-2-methylmaleylacetate. 3-Chloro-2-methyldienelactone + H2O <=> 3-Chloro-2-methylmaleylacetate (R09220, EC 3.1.1.45). Catalysed by carboxymethylenebutenolidase: B737_4950, B737_6895, B737_4597, B737_0269, B737_9024.
* 2-Chloro-5-methyl-cis-dienelactone => 2-Chloro-5-methylmaleylacetate. 2-Chloro-5-methyl-cis-dienelactone + H2O <=> 2-Chloro-5-methylmaleylacetate (R09222, EC 3.1.1.45). Catalysed by carboxymethylenebutenolidase: B737_4950, B737_6895, B737_4597, B737_0269, B737_9024.
